Biosynthesis of various plant secondary metabolites - Achromobacter sp. JD417
KEGG pathway achj00999
Organism: Achromobacter sp. JD417 (Prokaryotes > Bacteria > Betaproteobacteria > Achromobacter)
Genes are placed on KEGG's reference pathway by orthology. The organism may not use every step.
Only part of this genome's gene assignments is listed here.
Class: Metabolism > Biosynthesis of other secondary metabolites

Reactions
* L-Methionine => S-Adenosyl-L-methionine. Orthophosphate + Diphosphate + S-Adenosyl-L-methionine <=> ATP + L-Methionine + H2O (R00177, EC 2.5.1.6). Catalysed by S-adenosylmethionine synthetase: metK (LN047_27480).
* 3-Dehydroshikimate => 3,5-Dehydroshikimate. 3-Dehydroshikimate + NADP+ <=> 3,5-Dehydroshikimate + NADPH + H+ (R12885, EC 1.1.1.25). Catalysed by shikimate dehydrogenase: aroE (LN047_02855).
